Lactobacillus crispatus strain UMNLC14 (Tjmoutinho/Lactobacillus): Histidine metabolism
Organism: Lactobacillus crispatus
4 reactions and 4 genes.
The model file names no subsystems; reactions are grouped by the subsystem or pathway that their identifiers have in BiGG, VMH, KEGG or MetaCyc, so a group may be only a fragment of its pathway.

1. beta-Alanyl-N(pai)-methyl-L-histidine hydrolase (rxn02353_c), EC 3.4.13.20, 3.4.13.5
   H2O + Anserine <=> beta-Alanine + 1-Methylhistidine  (cytosol)
   Genes: 47770__SBML_DOTOSBML_DOT__peg_._258

2. N-Formyl-L-aspartate amidohydrolase (rxn00376_c), EC 3.5.1.15, 3.5.1.8
   H2O + N-Formyl-L-aspartate <=> L-Aspartate + Formate  (cytosol)
   Genes: 47770__SBML_DOTOSBML_DOT__peg_._399

3. L-histidine carboxy-lyase (histamine-forming) (rxn00866_c), EC 4.1.1.22, 4.1.1.28
   H+ + L-Histidine <=> CO2 + Histamine  (cytosol)
   Genes: 47770__SBML_DOTOSBML_DOT__peg_._33

4. 5-Formiminotetrahydrofolate:L-glutamate N-formiminotransferase (rxn01641_c), EC 2.1.2.5
   L-Glutamate + 5-Formiminotetrahydrofolate <=> Tetrahydrofolate + N-Formimino-L-glutamate  (cytosol)
   Genes: 47770__SBML_DOTOSBML_DOT__peg_._565